AGORA2 Streptococcus mutans 4VF1: Pentose and glucuronate interconversions
Organism: Streptococcus mutans 4VF1
11 reactions and 13 genes.

- L-arabinitol + NADP+ <-> L-arabinose + H+ + NADPH in the cytosol. L-arabinitol:NADP oxidoreductase (EC 1.1.1.21), encoded by SMU36_RS04500.
- L-arabinose <-> L-Ribulose in the cytosol. L-arabinose isomerase (EC 5.3.1.4), encoded by WP_002271775.1 or SMU36_RS02440.
- D-ribose <-> D-ribulose in the cytosol. D ribose aldose ketose isomerase, encoded by SMU36_RS08340.
- phosphate + GDP-L-galactose <-> D-galactopyranose 1-phosphate + GDP + H+ in the cytosol. GDP-L-galactose phosphorylase, encoded by WP_002276230.1.
- gamma-D-Galactonolactone + H2O <-> D-Galactonate + H+ in the cytosol. D-Galactono-1,4-lactone hydroxyacylhydrolase, encoded by WP_002267295.1.
- ATP + D-Galacturonate <-> ADP + D-Galacturonate 1-phosphate in the cytosol. ATP:D-galacturonate 1-phosphotransferase, encoded by udk [WP_002276314.1].
- D-glucuronate <-> D-Fructuronate in the cytosol. glucuronate isomerase (D-glucuronate) (EC 5.3.1.12), encoded by WP_002275649.1.
- D-Galacturonate <-> D-Tagaturonate in the cytosol. glucuronate isomerase (D-galacturonate) (EC 5.3.1.12), encoded by WP_002275649.1.
- L-Ribulose 5-phosphate <-> L-Xylulose 5-phosphate in the cytosol. L-ribulose-5-phosphate 3-epimerase (EC 5.1.3.22, 5.-.-.-), encoded by 857146.3.1295_38.peg.
- L-Ribulose 5-phosphate <-> D-xylulose 5-phosphate(2-) in the cytosol. L-ribulose-phosphate 4-epimerase (EC 5.1.3.4), encoded by SMU36_RS02530 or WP_002270812.1.
- aldehydo-D-xylose <-> D-xylulose in the cytosol. xylose isomerase (EC 5.3.1.5), encoded by I6L88_RS07480 [WP_002266501.1] or SMU36_RS02865.

Genes: SMU36_RS04500, WP_002271775.1, SMU36_RS02440, SMU36_RS08340, WP_002276230.1, WP_002267295.1, udk, WP_002275649.1, 857146.3.1295_38.peg, SMU36_RS02530, WP_002270812.1, I6L88_RS07480, SMU36_RS02865